Pathway: Biosynthesis of nucleotide sugars - Brucella pinnipedialis 6/566
KEGG pathway bpv01250
Organism: Brucella pinnipedialis 6/566 (Prokaryotes > Bacteria > Alphaproteobacteria > Brucella)
Genes are placed on KEGG's reference pathway by orthology. The organism may not use every step.
Class: Pathway map

## UDP-MurNAc biosynthesis, Fru-6P => UDP-MurNAc (module M00995, complete in this genome)
Step 1: D-Fructose 6-phosphate => D-Glucosamine 6-phosphate. L-Glutamine + D-Fructose 6-phosphate <=> L-Glutamate + D-Glucosamine 6-phosphate (R00768, EC 2.6.1.16). Catalysed by glutamine---fructose-6-phosphate transaminase (isomerizing): DK65_2739, glmS (DK65_3048).
Step 2: D-Glucosamine 6-phosphate => alpha-D-Glucosamine 1-phosphate. alpha-D-Glucosamine 1-phosphate <=> D-Glucosamine 6-phosphate (R02060, EC 5.4.2.10). Catalysed by phosphoglucosamine mutase: glmM (DK65_1810).
Step 3: alpha-D-Glucosamine 1-phosphate => N-Acetyl-alpha-D-glucosamine 1-phosphate. Acetyl-CoA + alpha-D-Glucosamine 1-phosphate <=> CoA + N-Acetyl-alpha-D-glucosamine 1-phosphate (R05332, EC 2.3.1.157). Catalysed by bifunctional UDP-N-acetylglucosamine pyrophosphorylase / glucosamine-1-phosphate N-acetyltransferase: glmU (DK65_3047).
Step 4: N-Acetyl-alpha-D-glucosamine 1-phosphate => UDP-N-acetyl-alpha-D-glucosamine. UTP + N-Acetyl-alpha-D-glucosamine 1-phosphate <=> Diphosphate + UDP-N-acetyl-alpha-D-glucosamine (R00416, EC 2.7.7.23). Catalysed by bifunctional UDP-N-acetylglucosamine pyrophosphorylase / glucosamine-1-phosphate N-acetyltransferase: glmU.
Step 5: UDP-N-acetyl-alpha-D-glucosamine => UDP-N-acetyl-3-(1-carboxyvinyl)-D-glucosamine. Phosphoenolpyruvate + UDP-N-acetyl-alpha-D-glucosamine <=> UDP-N-acetyl-3-(1-carboxyvinyl)-D-glucosamine + Orthophosphate (R00660, EC 2.5.1.7). Catalysed by UDP-N-acetylglucosamine 1-carboxyvinyltransferase: murA (DK65_1086).
Step 6: UDP-N-acetyl-3-(1-carboxyvinyl)-D-glucosamine => UDP-N-acetylmuramate. UDP-N-acetylmuramate + NAD+ <=> UDP-N-acetyl-3-(1-carboxyvinyl)-D-glucosamine + NADH + H+ (R03191, EC 1.3.1.98). Catalysed by UDP-N-acetylmuramate dehydrogenase: murB (DK65_2049). Alternatively: UDP-N-acetylmuramate + NADP+ <=> UDP-N-acetyl-3-(1-carboxyvinyl)-D-glucosamine + NADPH + H+ (R03192, EC 1.3.1.98). Catalysed by UDP-N-acetylmuramate dehydrogenase: murB.

## GDP-D-Rha4N biosynthesis, Fru-6P => GDP-D-Rha4N (module M01006, complete in this genome)
Step 1: D-Fructose 6-phosphate <=> D-Mannose 6-phosphate. D-Mannose 6-phosphate <=> D-Fructose 6-phosphate (R00772, EC 5.3.1.8). Catalysed by mannose-1-phosphate guanylyltransferase / mannose-6-phosphate isomerase: DK65_2140; mannose-6-phosphate isomerase: DK65_821.
Step 2: D-Mannose 6-phosphate <=> D-Mannose 1-phosphate (R01818, EC 5.4.2.8). Catalysed by phosphomannomutase: DK65_2139, DK65_824.
Step 3: D-Mannose 1-phosphate => GDP-mannose. GTP + D-Mannose 1-phosphate <=> Diphosphate + GDP-mannose (R00885, EC 2.7.7.13). Catalysed by mannose-1-phosphate guanylyltransferase: DK65_822; mannose-1-phosphate guanylyltransferase / mannose-6-phosphate isomerase: DK65_2140.
Step 4: GDP-mannose => GDP-4-dehydro-6-deoxy-D-mannose. GDP-mannose <=> GDP-4-dehydro-6-deoxy-D-mannose + H2O (R00888, EC 4.2.1.47). Catalysed by GDPmannose 4,6-dehydratase: gmd (DK65_3199), gmd (DK65_837).
Step 5: GDP-4-dehydro-6-deoxy-D-mannose => GDP-4-amino-4,6-dideoxy-alpha-D-mannose. GDP-4-amino-4,6-dideoxy-alpha-D-mannose + 2-Oxoglutarate <=> GDP-4-dehydro-6-deoxy-D-mannose + L-Glutamate (R10460, EC 2.6.1.102). Catalysed by perosamine synthetase: DK65_838.

## UDP-Glc biosynthesis, Glc => UDP-Glc (module M00549, complete in this genome)
Step 1: alpha-D-Glucose => alpha-D-Glucose 6-phosphate. ATP + alpha-D-Glucose <=> ADP + alpha-D-Glucose 6-phosphate (R01786, EC 2.7.1.2). Catalysed by glucokinase: glk (DK65_2608).
Step 2: alpha-D-Glucose 6-phosphate => D-Glucose 1-phosphate. D-Glucose 1-phosphate <=> alpha-D-Glucose 6-phosphate (R00959, EC 5.4.2.2). Catalysed by phosphoglucomutase: pgm (DK65_1303).
Step 3: D-Glucose 1-phosphate => UDP-glucose. UTP + D-Glucose 1-phosphate <=> Diphosphate + UDP-glucose (R00289, EC 2.7.7.9). Catalysed by UTP--glucose-1-phosphate uridylyltransferase: galU (DK65_2388).

## UDP-Xyl/L-Ara biosynthesis, UDP-Glc => UDP-Xyl => UDP-L-Ala (module M00997, complete in this genome)
Step 1: UDP-glucose => UDP-glucuronate. UDP-glucose + H2O + 2 NAD+ <=> UDP-glucuronate + 2 NADH + 2 H+ (R00286, EC 1.1.1.22). Catalysed by UDPglucose 6-dehydrogenase: DK65_3084.
Step 2: UDP-glucuronate => UDP-D-xylose. UDP-glucuronate <=> UDP-D-xylose + CO2 (R01384, EC 4.1.1.35). Catalysed by UDP-glucuronate decarboxylase: DK65_3087.
Step 3: UDP-D-xylose <=> UDP-L-arabinose. UDP-L-arabinose <=> UDP-D-xylose (R01473, EC 5.1.3.5). Catalysed by UDP-arabinose 4-epimerase: galE (DK65_3086).

## CMP-KDO biosynthesis, ribulose-5P => CMP-KDO (module M00063, partly present)
Step 1: D-Ribulose 5-phosphate => D-Arabinose 5-phosphate. D-Arabinose 5-phosphate <=> D-Ribulose 5-phosphate (R01530, EC 5.3.1.13). Catalysed by arabinose-5-phosphate isomerase: DK65_2386.
Step 2: D-Arabinose 5-phosphate => 3-Deoxy-D-manno-octulosonate 8-phosphate. 3-Deoxy-D-manno-octulosonate 8-phosphate + Orthophosphate <=> Phosphoenolpyruvate + D-Arabinose 5-phosphate + H2O (R03254, EC 2.5.1.55). Catalysed by 2-dehydro-3-deoxyphosphooctonate aldolase (KDO 8-P synthase): kdsA (DK65_241).
Step 3: 3-Deoxy-D-manno-octulosonate 8-phosphate => 3-Deoxy-D-manno-octulosonate. Reaction R03350. No gene is listed for this step.
Step 4: 3-Deoxy-D-manno-octulosonate => CMP-3-deoxy-D-manno-octulosonate. CTP + 3-Deoxy-D-manno-octulosonate <=> Diphosphate + CMP-3-deoxy-D-manno-octulosonate (R03351, EC 2.7.7.38). Catalysed by 3-deoxy-manno-octulosonate cytidylyltransferase (CMP-KDO synthetase): kdsB (DK65_1321).

## UDP-MurNAc biosynthesis, anhMurNAc => UDP-MurNAc (module M00996, partly present)
Step 1: 1,6-Anhydro-N-acetyl-beta-muramate => N-Acetylmuramic acid 6-phosphate. ATP + 1,6-Anhydro-N-acetyl-beta-muramate + H2O <=> ADP + N-Acetylmuramic acid 6-phosphate (R12755, EC 2.7.1.170). Catalysed by anhydro-N-acetylmuramic acid kinase: DK65_445.
Step 2: N-Acetylmuramic acid 6-phosphate => N-Acetylmuramate. Reaction R11785. No gene is listed for this step.
Step 3: N-Acetylmuramate => N-Acetylmuramic acid alpha-1-phosphate. N-Acetylmuramate + ATP <=> N-Acetylmuramic acid alpha-1-phosphate + ADP (R11024, EC 2.7.1.221). Catalysed by N-acetylmuramate 1-kinase: DK65_1438.
Step 4: N-Acetylmuramic acid alpha-1-phosphate => UDP-N-acetylmuramate. N-Acetylmuramic acid alpha-1-phosphate + UTP <=> UDP-N-acetylmuramate + Diphosphate (R11025, EC 2.7.7.99). Catalysed by N-acetyl-alpha-D-muramate 1-phosphate uridylyltransferase: DK65_1437.

## Further reactions
  D-Glucose 1-phosphate => CDP-glucose. CTP + D-Glucose 1-phosphate <=> Diphosphate + CDP-glucose (R00956, EC 2.7.7.33). Catalysed by glucose-1-phosphate cytidylyltransferase: DK65_3179.
  UDP-2-acetamido-2-deoxy-alpha-D-ribo-hex-3-uluronate => UDP-2-acetamido-3-amino-2,3-dideoxy-alpha-D-glucuronate. UDP-2-acetamido-2-deoxy-alpha-D-ribo-hex-3-uluronate + L-Glutamate <=> UDP-2-acetamido-3-amino-2,3-dideoxy-alpha-D-glucuronate + 2-Oxoglutarate (R10141, EC 2.6.1.98). Catalysed by UDP-2-acetamido-2-deoxy-ribo-hexuluronate aminotransferase: DK65_1897.
  dTDP-4-oxo-6-deoxy-D-glucose <=> dTDP-4-dehydro-beta-L-rhamnose (R06514, EC 5.1.3.13). Catalysed by dTDP-4-dehydrorhamnose 3,5-epimerase: rfbC (DK65_3182).
  GDP-4-amino-4,6-dideoxy-alpha-D-mannose => GDP-N-formyl-alpha-D-perosamine. 10-Formyltetrahydrofolate + GDP-4-amino-4,6-dideoxy-alpha-D-mannose <=> Tetrahydrofolate + GDP-N-formyl-alpha-D-perosamine (R12790, EC 2.1.2.14). Catalysed by GDP-perosamine N-formyltransferase: DK65_842.
  GDP-4-dehydro-6-deoxy-D-mannose => GDP-L-fucose. GDP-L-fucose + NADP+ <=> GDP-4-dehydro-6-deoxy-D-mannose + NADPH + H+ (R05692, EC 1.1.1.271). Catalysed by GDP-L-fucose synthase: ger1 (DK65_3200).
  UDP-glucose <=> UDP-alpha-D-galactose (R00291, EC 5.1.3.2). Catalysed by UDP-glucose 4-epimerase: galE (DK65_311).
  alpha-D-Glucose 6-phosphate <=> D-Fructose 6-phosphate (R13199, EC 5.3.1.9). Catalysed by glucose-6-phosphate isomerase: DK65_1055.
  N-Acetyl-D-glucosamine => N-Acetyl-alpha-D-glucosamine 1-phosphate. N-Acetyl-D-glucosamine + ATP <=> N-Acetyl-alpha-D-glucosamine 1-phosphate + ADP (R08968, EC 2.7.1.162, 2.7.1.-). Catalysed by N-acetylmuramate 1-kinase: DK65_1438.
  D-Fructose => D-Fructose 6-phosphate. ATP + D-Fructose <=> ADP + D-Fructose 6-phosphate (R00760, EC 2.7.1.4). Catalysed by fructokinase: DK65_1249.

## Modules complete in this genome
  UDP-Glc biosynthesis, Glc => UDP-Glc (M00549)
  UDP-GlcNAc biosynthesis, prokaryotes, Fru-6P => UDP-GlcNAc (M00909)
  UDP-MurNAc biosynthesis, Fru-6P => UDP-MurNAc (M00995)
  GDP-L-Fuc biosynthesis, GDP-Man => GDP-L-Fuc (M01016)
  UDP-Xyl/L-Ara biosynthesis, UDP-Glc => UDP-Xyl => UDP-L-Ala (M00997)
  GDP-D-Rha4NFormyl biosynthesis, GDP-Man => GDP-D-Rha4N => GDP-D-Rha4NFormyl (M01034)
  GDP-D-Rha4N biosynthesis, Fru-6P => GDP-D-Rha4N (M01006)
  GDP-Man biosynthesis, Fru-6P => GDP-Man (M01000)
